Glyoxylate and dicarboxylate metabolism in Gardnerella vaginalis
Subsystem of 2702.473 (emmamglass/bacterialvaginosis_interactions), a genome-scale metabolic model of Gardnerella vaginalis. It holds 3 reactions and 3 genes.
The model file names no subsystems; reactions are grouped by the subsystem or pathway that their identifiers have in BiGG, VMH, KEGG or MetaCyc, so a group may be only a fragment of its pathway.
The model names genes by KEGG entries, such as cgy:CGLY_10085. These are probably homologs, not this organism's own genes.

reaction | equation | compartment | EC | gene rule | PMID
rxn35247_c: Phosphoglycolate Phosphatase, Glyoxysomal | 2-Phosphoglycolate + H2O → Glycolate + Phosphate | cytosol | 3.1.3.18 | cgy:CGLY_10085 or gva:HMPREF0424_0795 | -
rxn32194_c: Formyltetrahydrofolate Hydrolase | H2O + 10-Formyltetrahydrofolate ⇌ Formate + H+ + Tetrahydrofolate | cytosol | 3.5.1.10 | hje:HacjB3_04890 | -
rxn00334_c: 3-Oxalomalate Glyoxylate-Lyase (Oxaloacetate-Forming) | 3-Oxalomalate ⇌ Oxaloacetate + Glyoxalate | cytosol | 4.1.3.13 | - | -

Genes: cgy:CGLY_10085, gva:HMPREF0424_0795, hje:HacjB3_04890